One subsystem of iCN718 strain model 470.3352, a genome-scale metabolic model of Acinetobacter baumannii strain 470.3352: 20 reactions and 25 genes.

1. Glutamate 5-kinase, EC 2.7.2.11
   ATP C10H12N5O13P3 + L-Glutamate → ADP C10H12N5O10P2 + L-Glutamate 5-phosphate  (cytosol)
   Genes: ABAYE0962

2. Glutamate-5-semialdehyde dehydrogenase, EC 1.2.1.41
   L-Glutamate 5-phosphate + H+ + Nicotinamide adenine dinucleotide phosphate - reduced → L-Glutamate 5-semialdehyde + Nicotinamide adenine dinucleotide phosphate + Phosphate  (cytosol)
   Genes: ABAYE3276

3. L-glutamate 5-semialdehyde dehydratase (spontaneous)
   L-Glutamate 5-semialdehyde ⇌ 1-Pyrroline-5-carboxylate + H2O + H+  (cytosol)

4. Pyrroline-5-carboxylate reductase, EC 1.5.1.2
   1-Pyrroline-5-carboxylate + 2 H+ + Nicotinamide adenine dinucleotide phosphate - reduced ⇌ Nicotinamide adenine dinucleotide phosphate + L-Proline  (cytosol)
   Genes: ABAYE2533 or ABAYE3151

5. Pyrroline-5-carboxylate reductase(nadh), EC 1.5.1.2, 1.5.99.8
   1-Pyrroline-5-carboxylate + 2 H+ + Nicotinamide adenine dinucleotide - reduced → Nicotinamide adenine dinucleotide + L-Proline  (cytosol)
   Genes: ABAYE2533 or ABAYE3151

6. N-acetylglutamate synthase, EC 2.3.1.1
   Acetyl-CoA + L-Glutamate → N-Acetyl-L-glutamate + Coenzyme A + H+  (cytosol)
   Genes: ABAYE3105 or ABAYE3839

7. Acetylglutamate kinase, EC 2.7.2.8
   N-Acetyl-L-glutamate + ATP C10H12N5O13P3 → N-Acetyl-L-glutamyl 5-phosphate + ADP C10H12N5O10P2  (cytosol)
   Genes: ABAYE2927

8. N-acetyl-g-glutamyl-phosphate reductase, EC 1.2.1.38
   N-Acetyl-L-glutamyl 5-phosphate + H+ + Nicotinamide adenine dinucleotide phosphate - reduced → N-Acetyl-L-glutamate 5-semialdehyde + Nicotinamide adenine dinucleotide phosphate + Phosphate  (cytosol)
   Genes: ABAYE1653

9. Acetylornithine transaminase, EC 2.6.1.11
   N-Acetyl-L-glutamate 5-semialdehyde + L-Glutamate → N2-Acetyl-L-ornithine + 2-Oxoglutarate  (cytosol)
   Genes: ABAYE1625

10. Ornithine transacetylase, EC 2.3.1.35
   N2-Acetyl-L-ornithine + L-Glutamate ⇌ N-Acetyl-L-glutamate + Ornithine  (cytosol)
   Genes: ABAYE3105

11. Ornithine carbamoyltransferase, EC 2.1.3.3
   Carbamoyl phosphate + Ornithine → L-Citrulline + H+ + Phosphate  (cytosol)
   Genes: ABAYE1571

12. Argininosuccinate synthase, EC 6.3.4.5
   L-Aspartate + ATP C10H12N5O13P3 + L-Citrulline ⇌ AMP C10H12N5O7P + N(omega)-(L-Arginino)succinate + H+ + Diphosphate  (cytosol)
   Genes: ABAYE2641

13. Argininosuccinate lyase, EC 4.3.2.1
   N(omega)-(L-Arginino)succinate ⇌ L-Arginine + Fumarate  (cytosol)
   Genes: ABAYE3511

14. N4 AcetylaminobutanalNAD oxidoreductase, EC 1.2.1.3
   H2O + N4 Acetylaminobutanal C6H11NO2 + Nicotinamide adenine dinucleotide ⇌ 4 Acetamidobutanoate C6H10NO3 + 2 H+ + Nicotinamide adenine dinucleotide - reduced  (cytosol)
   Genes: ABAYE1028 or ABAYE1460 or ABAYE2333 or ABAYE2837

15. 4-Aminobutyraldehyde:NAD+ oxidoreductase, EC 1.2.1, 1.2.1.3
   4-Aminobutanal + H2O + Nicotinamide adenine dinucleotide phosphate ⇌ 4-Aminobutanoate + 2 H+ + Nicotinamide adenine dinucleotide phosphate - reduced  (cytosol)
   Genes: ABAYE1028 or ABAYE1460 or ABAYE2333 or ABAYE2837

16. Alpha-Aminobutyryl histidine hydrolase, EC 3.4.13.18, 3.4.13.20, 3.4.13.3
   4-Aminobutanoate + L-Histidine ⇌ H2O + Homocarnosine  (cytosol)
   Genes: ABAYE1209

17. Methylthioadenosine nucleosidase, EC 3.2.2.16, 3.2.2.9
   5-Methylthioadenosine + H2O ⇌ 5-Methylthio-D-ribose + Adenine  (cytosol)
   Genes: ABAYE3028 or ABAYE3846

18. GUANIDINOBUTANAMIDE-NH3-RXN, EC 3.5.1.4
   4 Guanidinobutanamide C5H13N4O + H2O ⇌ 4 Guanidinobutanoate C5H11N3O2 + Ammonium  (cytosol)
   Genes: ABAYE1700 or ABAYE2422

19. Urease, EC 3.5.1.5
   H2O + 2 H+ + Urea CH4N2O ⇌ CO2 + 2 Ammonium  (cytosol)
   Genes: ABAYE2776 and ABAYE2777 and ABAYE2778

20. Allophanate hydrolase, EC 3.5.1.54
   Allophanate C2H3N2O3 + H2O + 3 H+ ⇌ 2 CO2 + 2 Ammonium  (cytosol)
   Genes: ABAYE2439

Genes: ABAYE0962, ABAYE3276, ABAYE2533, ABAYE3151, ABAYE3105, ABAYE3839, ABAYE2927, ABAYE1653, ABAYE1625, ABAYE1571, ABAYE2641, ABAYE3511, ABAYE1028, ABAYE1460, ABAYE2333, ABAYE2837, ABAYE3028, ABAYE3846, ABAYE1209, ABAYE1700, ABAYE2422, ABAYE2776, ABAYE2777, ABAYE2778, ABAYE2439

Subsystem: Urea cycle and metabolism of amino groups